Glycine, serine, alanine, and threonine metabolism in Bacteroides sp HPS0048
Subsystem of AGORA2 Bacteroides sp HPS0048, a genome-scale metabolic model of Bacteroides sp HPS0048, version 2.01. It holds 18 reactions and 19 genes.

- L-aspartate + ATP -> 4-Phospho-L-aspartate + ADP in the cytosol. aspartate kinase, irreversible, encoded by HMPREF1214_RS05685 or HMPREF1214_RS17320.
- L-Aspartate 4-semialdehyde + Nicotinamide adenine dinucleotide phosphate + hydrogenphosphate <-> 4-Phospho-L-aspartate + proton + Nicotinamide adenine dinucleotide phosphate - reduced in the cytosol. aspartate-semialdehyde dehydrogenase (EC 1.2.1.11), encoded by HMPREF1214_RS04510. MetaNetX MNXR832.
- Choline sulfate + Water -> Choline + proton + sulfate in the cytosol. Choline sulfate sulfohydrolase (EC 3.1.6.6), encoded by HMPREF1214_RS03680 or HMPREF1214_RS03135. MetaNetX MNXR1156.
- proton + 3-hydroxypyruvate + Nicotinamide adenine dinucleotide - reduced <-> D-glycerate + Nicotinamide adenine dinucleotide in the cytosol. glycerate dehydrogenase (EC 1.1.1.29), encoded by HMPREF1214_RS07720. MetaNetX MNXR2769.
- proton + 3-hydroxypyruvate + Nicotinamide adenine dinucleotide phosphate - reduced <-> D-glycerate + Nicotinamide adenine dinucleotide phosphate in the cytosol. Glycerate dehydrogenase (NADP) (EC 1.1.1.79, 1.1.1.81), encoded by HMPREF1214_RS07720. MetaNetX MNXR3016.
- L-homoserine + Nicotinamide adenine dinucleotide <-> L-Aspartate 4-semialdehyde + proton + Nicotinamide adenine dinucleotide - reduced in the cytosol. homoserine dehydrogenase (NADH) (EC 1.1.1.3), encoded by HMPREF1214_RS05685. MetaNetX MNXR3044.
- L-homoserine + Nicotinamide adenine dinucleotide phosphate <-> L-Aspartate 4-semialdehyde + proton + Nicotinamide adenine dinucleotide phosphate - reduced in the cytosol. homoserine dehydrogenase (NADPH) (EC 1.1.1.3), encoded by HMPREF1214_RS05685. MetaNetX MNXR3045.
- 3-Phospho-D-glycerate + Nicotinamide adenine dinucleotide <-> 3-phosphonatooxypyruvate(3-) + proton + Nicotinamide adenine dinucleotide - reduced in the cytosol. 3-Phospho-D-glycerateNAD+ 2-oxidoreductase (EC 1.1.1.95), encoded by HMPREF1214_RS12400 or HMPREF1214_RS12780. MetaNetX MNXR4184.
- 3-phosphonatooxypyruvate(3-) + L-glutamate -> 2-Oxoglutarate + O-Phospho-L-serine in the cytosol. Phosphoserine Transaminase (EC 2.6.1.52), encoded by HMPREF1214_RS12405. Rhea 14332; KEGG R04173; MetaNetX MNXR103225.
- Water + O-Phospho-L-serine -> hydrogenphosphate + L-serine in the cytosol. Phosphoserine Phosphatase (L-Serine) (EC 3.1.3.3), encoded by HMPREF1214_RS10910. Rhea 21211; KEGG R00582; MetaNetX MNXR103260.
- L-serine + 5,6,7,8-Tetrahydrofolate <-> Glycine + Water + 5,10-Methylenetetrahydrofolate in the cytosol. Glycine Hydroxymethyltransferase, Reversible (EC 2.1.2.1), encoded by HMPREF1214_RS11580. Rhea 15484; KEGG R00945; MetaNetX MNXR100142.
- Glycine + proton + Lipoylprotein -> S-Aminomethyldihydrolipoylprotein + Carbon dioxide in the cytosol. glycine-cleavage complex (EC 1.4.4.2), encoded by HMPREF1214_RS12365. MetaNetX MNXR55549.
- S-Aminomethyldihydrolipoylprotein + 5,6,7,8-Tetrahydrofolate -> Dihydrolipolprotein + 5,10-Methylenetetrahydrofolate + Ammonium in the cytosol. glycine cleavage complex (EC 2.1.2.10), encoded by HMPREF1214_RS19860 and HMPREF1214_RS00870. MetaNetX MNXR82977.
- Dihydrolipolprotein + Nicotinamide adenine dinucleotide -> proton + Lipoylprotein + Nicotinamide adenine dinucleotide - reduced in the cytosol. glycine-cleavage complex (EC 1.8.1.4), encoded by HMPREF1214_RS02300 or (HMPREF1214_RS12365 and HMPREF1214_RS00870) or (unknown gene and HMPREF1214_RS00870 and unknown gene). MetaNetX MNXR2572.
- Acetyl-CoA + Glycine <-> L-2-amino-3-oxobutanoic acid + Coenzyme A in the cytosol. glycine C-acetyltransferase (EC 2.3.1.29), encoded by HMPREF1214_RS17350. MetaNetX MNXR69171.
- L-threonine <-> Acetaldehyde + Glycine in the cytosol. Threonine Aldolase (EC 4.1.2.5), encoded by HMPREF1214_RS14425. MetaNetX MNXR5055.
- Water + O-phosphonato-L-homoserine(2-) -> hydrogenphosphate + L-threonine in the cytosol. Threonine Synthase (EC 4.2.3.1), encoded by HMPREF1214_RS05695. KEGG R01466; MetaNetX MNXR104846.
- Nicotinamide adenine dinucleotide + L-threonine -> L-2-amino-3-oxobutanoic acid + proton + Nicotinamide adenine dinucleotide - reduced in the cytosol. L-threonine dehydrogenase (EC 1.1.1.103), encoded by HMPREF1214_RS17355. MetaNetX MNXR69968.